Fatty acid biosynthesis in Pseudomonas aeruginosa PAO1
Subsystem of pair7_40-310REF (csiro/PLUM), a genome-scale metabolic model of Pseudomonas aeruginosa PAO1. It holds 8 reactions.
The model file names no subsystems; reactions are grouped by the subsystem or pathway that their identifiers have in BiGG, VMH, KEGG or MetaCyc, so a group may be only a fragment of its pathway.

1. Phospholipase D (18:2(9Z,12Z)/22:6(4Z,7Z,10Z,13Z,16Z,19Z)) (phosphatidylcholine) (PLDPC_LNA_DHA_c)
   Phosphatidylcholine(18:2(9Z,12Z)/22:6(4Z,7Z,10Z,13Z,16Z,19Z)) + H2O → Choline C5H14NO + 1-9,12-octadecadienoyl-2-4,7,10,13,16,19-docosahexaenoyl-sn-glycerol-3-phosphate + H+  (cytosol)

2. Phospholipase A2 (16:1(9Z)/18:3(9Z,12Z,15Z)) (phosphatidylethanolamine) (PLA2PE_HDE_ALNA_c)
   Phosphatidylethanolamine(16:1(9Z)/18:3(9Z,12Z,15Z)) + H2O → 1-Acyl-sn-glycero-3-phosphoethanolamine (n-C16:1) + Alpha-Linolenic acid, C18:3, n-3 + H+  (cytosol)

3. Phospholipase D (14:0/22:6(4Z,7Z,10Z,13Z,16Z,19Z)) (phosphatidylcholine) (PLDPC_MYRS_DHA_c)
   Phosphatidylcholine(14:0/22:6(4Z,7Z,10Z,13Z,16Z,19Z)) + H2O → 1-tetradecanoyl-2-4,7,10,13,16,19-docosahexaenoyl-sn-glycerol-3-phosphate + Choline C5H14NO + H+  (cytosol)

4. Phospholipase D (22:6(4Z,7Z,10Z,13Z,16Z,19Z)/16:1(9Z)) (phosphatidylethanolamine) (PLDPE_DHA_HDE_c)
   H2O + Phosphatidylethanolamine(22:6(4Z,7Z,10Z,13Z,16Z,19Z)/16:1(9Z)) → Ethanolamine + 1-4,7,10,13,16,19-docosahexaenoyl-2-9-hexadecenoyl-sn-glycerol-3-phosphate + H+  (cytosol)

5. Phospholipase D (22:6(4Z,7Z,10Z,13Z,16Z,19Z)/22:6(4Z,7Z,10Z,13Z,16Z,19Z)) (phosphatidylethanolamine) (PLDPE_DHA_DHA_c)
   Phosphatidylethanolamine(22:6(4Z,7Z,10Z,13Z,16Z,19Z)/22:6(4Z,7Z,10Z,13Z,16Z,19Z)) + H2O → 1-4,7,10,13,16,19-docosahexaenoyl-2-4,7,10,13,16,19-docosahexaenoyl-sn-glycerol-3-phosphate + Ethanolamine + H+  (cytosol)

6. Phospholipase A2 (20:5(5Z,8Z,11Z,14Z,17Z)/18:2(9Z,12Z)) (phosphatidylcholine) (PLA2PC_EPA_LNA_c)
   H2O + Phosphatidylcholine(20:5(5Z,8Z,11Z,14Z,17Z)/18:2(9Z,12Z)) → 1-20:5(5Z,8Z,11Z,14Z,17Z)-2-lysophosphatidylcholine + H+ + Linoleic acid (all cis C18:2) n-6  (cytosol)

7. Phospholipase D (16:1(9Z)/18:3(9Z,12Z,15Z)) (phosphatidylethanolamine) (PLDPE_HDE_ALNA_c)
   H2O + Phosphatidylethanolamine(16:1(9Z)/18:3(9Z,12Z,15Z)) → 1-9-hexadecenoyl-2-9,12,15-octadecatrienoyl-sn-glycerol-3-phosphate + Ethanolamine + H+  (cytosol)

8. DE3OX
   Decanoyl acyl carrier protein + Malonyl acyl carrier protein + H+ → Holo[acp] + 3-oxo-dodecanoyl-[acp] + CO2  (cytosol)